Riboflavin metabolism in an organism or community that the file does not name
Subsystem of bin24.fa_assembly.RAST.mdl (vicru93/Community-scale-metabolic-modelling-in-AD), a genome-scale metabolic model of an organism or community that the file does not name. It holds 5 reactions and 2 genes.
The model file names no subsystems; reactions are grouped by the subsystem or pathway that their identifiers have in BiGG, VMH, KEGG or MetaCyc, so a group may be only a fragment of its pathway.

reaction | equation | compartment | EC | gene rule | PMID
ATP:riboflavin 5'-phosphotransferase | ATP + Riboflavin <=> ADP + FMN + H+ | cytosol | 2.7.1.26 | bin24.fa_assembly.RAST.CDS.2223 | -
ATP:FMN adenylyltransferase | ATP + FMN => PPi + FAD | cytosol | 2.7.7.2 | bin24.fa_assembly.RAST.CDS.2223 | -
2,5-Diamino-6-hydroxy-4-(5-phosphoribosylamino)-pyrimidine 2-aminohydrolase | H2O + H+ + 2,5-Diamino-6-(5'-phosphoribosylamino)-4-pyrimidineone => NH3 + 5-Amino-6--5-phosphoribosylaminouracil | cytosol | 3.5.4.26 | bin24.fa_assembly.RAST.CDS.1840 | -
5-amino-6-(5-phosphoribitylamino)uracil:NADP+ 1'-oxidoreductase | NADP + 5-Amino-6--5-phosphoribitylaminouracil <=> NADPH + H+ + 5-Amino-6--5-phosphoribosylaminouracil | cytosol | 1.1.1.193 | bin24.fa_assembly.RAST.CDS.1840 | -
2,5-diamino-6-ribitylamino-4(3H)-pyrimidinone 5'-phosphate deaminase | H2O + H+ + 2,5-diamino-6-ribitylamino-4(3H)-pyrimidinone 5'-phosphate => NH3 + 5-Amino-6--5-phosphoribitylaminouracil | cytosol | 3.5.4.- | bin24.fa_assembly.RAST.CDS.1840 | -

Genes: bin24.fa_assembly.RAST.CDS.2223, bin24.fa_assembly.RAST.CDS.1840